Pathway: Glycerophospholipid metabolism - Bifidobacterium animalis RH
KEGG pathway banm00564
Organism: Bifidobacterium animalis RH (Prokaryotes > Bacteria > Actinomycetota > Bifidobacterium)
Genes are placed on KEGG's reference pathway by orthology. The organism may not use every step.
Class: Metabolism > Lipid metabolism

[Reactions]
- Phosphatidate => CDP-diacylglycerol. CTP + Phosphatidate <=> Diphosphate + CDP-diacylglycerol (R01799, EC 2.7.7.41). Catalysed by phosphatidate cytidylyltransferase: EN10_03945.
- sn-Glycerol 3-phosphate <=> Glycerone phosphate. sn-Glycerol 3-phosphate + NAD+ <=> Glycerone phosphate + NADH + H+ (R00842, EC 1.1.1.94). Catalysed by glycerol-3-phosphate dehydrogenase (NAD(P)+): EN10_01260.
- 1-Acyl-sn-glycerol 3-phosphate => Phosphatidate. Phosphatidate + CoA <=> 1-Acyl-sn-glycerol 3-phosphate + Acyl-CoA (R02241, EC 2.3.1.51). Catalysed by 1-acyl-sn-glycerol-3-phosphate acyltransferase: EN10_05610.
- sn-Glycerol 3-phosphate <=> Glycerone phosphate. sn-Glycerol 3-phosphate + NADP+ <=> Glycerone phosphate + NADPH + H+ (R00844, EC 1.1.1.94). Catalysed by glycerol-3-phosphate dehydrogenase (NAD(P)+): EN10_01260.
- CDP-diacylglycerol => Phosphatidylglycerophosphate. CDP-diacylglycerol + sn-Glycerol 3-phosphate <=> CMP + Phosphatidylglycerophosphate (R01801, EC 2.7.8.5). Catalysed by CDP-diacylglycerol---glycerol-3-phosphate 3-phosphatidyltransferase: EN10_05665.
- CDP-diacylglycerol + Phosphatidylglycerol => Cardiolipin. Phosphatidylglycerol + CDP-diacylglycerol <=> Cardiolipin + CMP (R02030, EC 2.7.8.41). Catalysed by cardiolipin synthase (CMP-forming): EN10_04030.

[Other genes on the map]
- EN10_00475: lysophospholipase [K01048; EC 3.1.1.5]
